One subsystem of 585528.15 (emmamglass/bacterialvaginosis_interactions), a genome-scale metabolic model of Gardnerella vaginalis ATCC 14018 = JCM 11026: 13 reactions and 14 genes.
The model file names no subsystems; reactions are grouped by the subsystem or pathway that their identifiers have in BiGG, VMH, KEGG or MetaCyc, so a group may be only a fragment of its pathway.
Gene identifiers with a prefix, such as poc:NCTC13071_01717, appear to be sequence matches in KEGG and can belong to other species.

1. NAD diphosphatase, EC 3.6.1.22, 3.6.1.9
   NAD + H2O -> Nicotinamide ribonucleotide + AMP + 2 H+  (cytosol)
   Genes: poc:NCTC13071_01717

2. Atp:Nicotinamide-Nucleotide Adenylyltransferase, Nucleus, EC 2.7.7.1, 2.7.7.18
   ATP + Nicotinamide ribonucleotide <-> NAD + PPi  (cytosol)
   Genes: gvg:HMPREF0421_20862 or mul:MUL_3692

3. Nicotinamide-D-ribonucleotide amidohydrolase, EC 3.5.1.42
   H2O + Nicotinamide ribonucleotide <-> NH3 + Nicotinate ribonucleotide  (cytosol)
   Genes: gvg:HMPREF0421_20869

4. Deamino-NAD+ nucleotidohydrolase, EC 3.6.1.22, 3.6.1.9
   Deamido-NAD + H2O <-> AMP + Nicotinate ribonucleotide + 2 H+  (cytosol)
   Genes: poc:NCTC13071_01717

5. Atp:Nicotinamide-Nucleotide Adenylyltransferase, Nucleus, EC 2.7.7.1, 2.7.7.18
   ATP + Nicotinate ribonucleotide -> PPi + Deamido-NAD  (cytosol)
   Genes: gvg:HMPREF0421_20862 or mul:MUL_3692

6. Nad(+) Synthase (Glutamine-Hydrolysing), EC 6.3.5.1
   H2O + ATP + L-Glutamine + Deamido-NAD -> NAD + PPi + AMP + L-Glutamate + 2 H+  (cytosol)
   Genes: gvg:HMPREF0421_20632

7. Nicotinate Phosphoribosyltransferase, EC 2.4.2.11
   PPi + Nicotinate ribonucleotide <-> Niacin + PRPP  (cytosol)
   Genes: gvg:HMPREF0421_21136 or aaxa:NCTC10138_01451

8. Nicotinamidase, EC 3.5.1.19, 3.5.1.4
   H2O + Nicotinamide <-> NH3 + Niacin  (cytosol)
   Genes: tep:TepRe1_1603

9. Nicotinate D-ribonucleotide phosphohydrolase, EC 3.1.3.5
   H2O + Nicotinate ribonucleotide -> Nicotinate D-ribonucleoside + Phosphate  (cytosol)
   Genes: bih:BIP78_1623

10. Nicotinamide ribonucleotide phosphohydrolase, EC 3.1.3.5
   H2O + Nicotinamide ribonucleotide <-> Phosphate + N-Ribosylnicotinamide  (cytosol)
   Genes: bih:BIP78_1623

11. N-ribosylnicotinamide ribohydrolase, EC 3.2.2.-, 3.2.2.1
   N-Ribosylnicotinamide + H2O -> Nicotinamide + beta-D-Ribofuranose + H+  (cytosol)
   Genes: gvg:HMPREF0421_20900 or gvg:HMPREF0421_21146 or gvh:HMPREF9231_1032

12. Rxnbwi-19.X, EC 2.7.1.23
   ATP + NAD <-> NADP + ADP + H+  (cytosol)
   Genes: gvg:HMPREF0421_20594

13. 2,6-dihydroxypseudooxynicotinehydrolase, EC 3.7.1.-, 3.7.1.19
   2,6-Dihydroxypseudooxynicotine + H2O <-> 4-Methylaminobutyrate + 2,6-Dihydroxypyridine + H+  (cytosol)
   Genes: nca:Noca_0613

Genes: poc:NCTC13071_01717, gvg:HMPREF0421_20862, mul:MUL_3692, gvg:HMPREF0421_20632, gvg:HMPREF0421_20900, gvg:HMPREF0421_21146, gvh:HMPREF9231_1032, gvg:HMPREF0421_21136, aaxa:NCTC10138_01451, gvg:HMPREF0421_20594, tep:TepRe1_1603, gvg:HMPREF0421_20869, nca:Noca_0613, bih:BIP78_1623

Subsystem: Nicotinate and nicotinamide metabolism